Organism: Pseudomonas aeruginosa
Category: Metabolite Pathway / Metabolic
Propagated by homology from SMP0001192

Reactions:
1. Dihydroxyacetone phosphate + Hydrogen Ion + NADPH => NADP + Glycerol 3-phosphate; catalyst: glycerol-3-phosphate dehydrogenase (aerobic); EC 1.1.1.94
2. CDP-DG(18:1(9Z)/17:0cycw7) + Glycerol 3-phosphate => Cytidine monophosphate + Hydrogen Ion + PGP(18:1(9Z)/17:0cycw7); EC 2.7.8.5
3. Water + PGP(18:1(9Z)/17:0cycw7) => PG(18:1(9Z)/17:0cycw7) + Phosphate; catalyst: phosphatidylglycerophosphatase
4. PG(15:0cycw5/18:1(9Z)) + PG(18:1(9Z)/17:0cycw7) => Glycerol + CL(15:0cycw5/18:1(9Z)/18:1(9Z)/17:0cycw7); catalyst: cardiolipin synthase (clsA); EC 2.7.8.-
5. Glycerol 3-phosphate + 9,10-Methylenetetradecanoyl-CoA => Coenzyme A + LPA(15:0cycw5/0:0); catalyst: Glycerol-3-phosphate acyltransferase (plsB)
6. LPA(15:0cycw5/0:0) + acyl-[acp] => a holo-[acyl-carrier protein] + PA(15:0cycw5/18:1(9Z)); EC 2.3.1.51
7. Cytidine triphosphate + Hydrogen Ion + PA(15:0cycw5/18:1(9Z)) => CDP-DG(15:0cycw5/18:1(9Z)) + Pyrophosphate
8. L-Serine + CDP-DG(15:0cycw5/18:1(9Z)) => Cytidine monophosphate + Hydrogen Ion + PS(15:0cycw5/18:1(9Z))
9. Hydrogen Ion + PS(15:0cycw5/18:1(9Z)) => Carbon dioxide + PE(15:0cycw5/18:1(9Z)); catalyst: Phosphatidylserine decarboxylase proenzyme (psd)
10. PG(18:1(9Z)/17:0cycw7) + PE(15:0cycw5/18:1(9Z)) => Ethanolamine + CL(15:0cycw5/18:1(9Z)/18:1(9Z)/17:0cycw7)
11. LPA(15:0cycw5/0:0) + Oleoyl-CoA => Coenzyme A + PA(15:0cycw5/18:1(9Z))
12. acyl-[acp] + Glycerol 3-phosphate => a holo-[acyl-carrier protein] + LPA(15:0cycw5/0:0); catalyst: Glycerol-3-phosphate acyltransferase (plsB); EC 2.3.1.15

Linked pathways:
Glycolysis and Pyruvate Dehydrogenase (SMP0000807) via Dihydroxyacetone phosphate

Proteins:
Cardiolipin synthase A (clsA, B7V5T6); acyl-[acp]; Phosphatidylserine decarboxylase proenzyme (psd, A6VD70); Glycerol-3-phosphate acyltransferase (plsB, B7V2U0)

Metabolites:
9,10-Methylenetetradecanoyl-CoA; CDP-DG(15:0cycw5/18:1(9Z)); CDP-DG(18:1(9Z)/17:0cycw7); CL(15:0cycw5/18:1(9Z)/18:1(9Z)/17:0cycw7); Carbon dioxide; Coenzyme A; Cytidine monophosphate; Cytidine triphosphate; Dihydroxyacetone phosphate; Ethanolamine; Glycerol; Glycerol 3-phosphate; Hydrogen Ion; L-Serine; LPA(15:0cycw5/0:0); NADP; NADPH; Oleoyl-CoA; PA(15:0cycw5/18:1(9Z)); PE(15:0cycw5/18:1(9Z)); PG(15:0cycw5/18:1(9Z)); PG(18:1(9Z)/17:0cycw7); PGP(18:1(9Z)/17:0cycw7); PS(15:0cycw5/18:1(9Z)); Phosphate; Pyrophosphate; Water; a holo-[acyl-carrier protein]

Description:
Phospholipids are membrane components in P. aeruginosa. All phospholipids contain sn-glycerol-3-phosphate esterified with fatty acids at the sn-1 and sn-2 positions. The reaction starts from a glycerone phosphate (dihydroxyacetone phosphate) produced in glycolysis. The glycerone phosphate is transformed into an sn-glycerol 3-phosphate (glycerol 3 phosphate) by NADPH-driven glycerol-3-phosphate dehydrogenase. sn-Glycerol 3-phosphate is transformed to a 1-acyl-sn-glycerol 3-phosphate (lysophosphatidic acid). This can be achieved by an sn-glycerol-3-phosphate acyltransferase that interacts either with a long-chain acyl-CoA or with an acyl-[acp]. The 1-acyl-sn-glycerol 3-phosphate is transformed into a 1,2-diacyl-sn-glycerol 3-phosphate (phosphatidic acid) through a 1-acylglycerol-3-phosphate O-acyltransferase. This compound is then converted into a CPD-diacylglycerol through a CTP phosphatidate cytididyltransferase. CPD-diacylglycerol can be transformed either into an L-1-phosphatidylserine or an L-1-phosphatidylglycerol-phosphate through a phosphatidylserine synthase or a phosphatidylglycerophosphate synthase, respectively. The L-1-phosphatidylserine transforms into L-1-phosphatidylethanolamine through a phosphatidylserine decarboxylase. On the other hand, L-1-phosphatidylglycerol-phosphate gets transformed into an L-1-phosphatidyl-glycerol through a phosphatidylglycerophosphatase. These 2 products combine to produce a cardiolipin and an ethanolamine. The L-1 phosphatidyl-glycerol can also interact with cardiolipin synthase resulting in a glycerol and a cardiolipin.

References:
PMID 17038190, PMID 28767643, PMID 8654980, PMID 10984043, PMID 19047519

Pathway: Phospholipid Biosynthesis CL(15:0cycw5/18:1(9Z)/18:1(9Z)/17:0cycw7) (SMP0121504, PW122812)